Sink in an organism or community that the file does not name
Subsystem of merged_model_2293 (alyamahmoud/coinfection_modeling), a genome-scale metabolic model of an organism or community that the file does not name. It holds 5 reactions.

Boundary reactions, c vch, leaves the system: Glycolate; Maltopentaose.
Boundary reactions, extracellular space, both ways: biomass_co_growth.
Boundary reactions, c vch, both ways: L-Glutamate 1-semialdehyde.
Boundary reactions, c vch, enters the system: Maltohexaose.